Purine and Pyrimidine Biosynthesis in an organism or community that the file does not name
Subsystem of ModelinRefCondition_uaagmda_c (bgoli/cbmpy-dev), a genome-scale metabolic model of an organism or community that the file does not name. It holds 17 reactions.
The model file names no subsystems; reactions are grouped by the subsystem or pathway that their identifiers have in BiGG, VMH, KEGG or MetaCyc, so a group may be only a fragment of its pathway.

1. CTP synthase (glutamine) (CTPS2), EC 6.3.4.2
   ATP + H2O + L-Glutamine + UTP => ADP + 2 H+ + Phosphate + L-Glutamate + CTP  (cytosol)

2. aspartate carbamoyltransferase (ASPCT), EC 2.1.3.2
   L-Aspartate + Carbamoyl phosphate => H+ + Phosphate + N-Carbamoyl-L-aspartate  (cytosol)

3. dihydroorotase (DHORTS), EC 3.5.2.3
   H2O + (S)-Dihydroorotate <=> H+ + N-Carbamoyl-L-aspartate  (cytosol)

4. adenylosuccinate lyase (ADSL2r), EC 4.3.2.2
   (S)-2-[5-Amino-1-(5-phospho-D-ribosyl)imidazole-4-carboxamido]succinate <=> 5-Amino-1-(5-Phospho-D-ribosyl)imidazole-4-carboxamide + Fumarate  (cytosol)

5. phosphoribosylaminoimidazolecarboxamide formyltransferase (AICART), EC 2.1.2.3
   5-Amino-1-(5-Phospho-D-ribosyl)imidazole-4-carboxamide + 10-Formyltetrahydrofolate <=> 5-Formamido-1-(5-phospho-D-ribosyl)imidazole-4-carboxamide + 5,6,7,8-Tetrahydrofolate  (cytosol)

6. IMP cyclohydrolase (IMPC), EC 2.1.2.3, 3.5.4.10
   H2O + IMP <=> 5-Formamido-1-(5-phospho-D-ribosyl)imidazole-4-carboxamide  (cytosol)

7. phosphoribosylglycinamide formyltransferase (GARFT), EC 2.1.2.2
   10-Formyltetrahydrofolate + N1-(5-Phospho-D-ribosyl)glycinamide <=> H+ + 5,6,7,8-Tetrahydrofolate + N2-Formyl-N1-(5-phospho-D-ribosyl)glycinamide  (cytosol)

8. phosphoribosylformylglycinamidine synthase (PRFGS), EC 6.3.5.3
   ATP + H2O + L-Glutamine + N2-Formyl-N1-(5-phospho-D-ribosyl)glycinamide => ADP + H+ + Phosphate + L-Glutamate + 2-(Formamido)-N1-(5-phospho-D-ribosyl)acetamidine  (cytosol)

9. phosphoribosylaminoimidazole synthase (PRAIS), EC 6.3.3.1
   ATP + 2-(Formamido)-N1-(5-phospho-D-ribosyl)acetamidine => ADP + 2 H+ + Phosphate + 5-amino-1-(5-phospho-D-ribosyl)imidazole  (cytosol)

10. adenylsuccinate lyase (ADSL1r), EC 4.3.2.2
   N6-(1,2-Dicarboxyethyl)-AMP <=> AMP + Fumarate  (cytosol)

11. IMP dehydrogenase (IMPD), EC 1.1.1.205
   NAD+ + H2O + IMP => H+ + NADH + Xanthosine 5'-phosphate  (cytosol)

12. GMP synthase (GMPS), EC 6.3.5.2
   ATP + Ammonium + Xanthosine 5'-phosphate => 2 H+ + Diphosphate + AMP + GMP  (cytosol)

13. GMP synthase (GMPS2), EC 6.3.5.2
   ATP + H2O + L-Glutamine + Xanthosine 5'-phosphate => 2 H+ + Diphosphate + L-Glutamate + AMP + GMP  (cytosol)

14. adenylosuccinate synthase (ADSS), EC 6.3.4.4
   GTP + L-Aspartate + IMP => 2 H+ + Phosphate + N6-(1,2-Dicarboxyethyl)-AMP + GDP  (cytosol)

15. orotidine-5'-phosphate decarboxylase (OMPDC), EC 4.1.1.23
   H+ + Orotidine 5'-phosphate => CO2 + UMP  (cytosol)

16. orotate phosphoribosyltransferase (ORPT), EC 2.4.2.10
   Diphosphate + Orotidine 5'-phosphate <=> 5-Phospho-alpha-D-ribose 1-diphosphate + Orotate  (cytosol)

17. glutamine phosphoribosyldiphosphate amidotransferase (GLUPRT), EC 2.4.2.14
   H2O + L-Glutamine + 5-Phospho-alpha-D-ribose 1-diphosphate => Diphosphate + L-Glutamate + 5-Phospho-beta-D-ribosylamine  (cytosol)